Path2Models BMID000000141433: Naphthalene degradation
Organism: Streptococcus suis (strain BM407)
2 reactions and 3 genes.
The model assigns no subsystems; reactions are grouped by the KEGG pathway of their KEGG reaction, so a group may be only a fragment of its pathway. Arrows are two-way because the pipeline did not curate directions.

1. 1-hydroxymethylnaphthalene:NAD+ oxidoreductase (MNXR16994_i), EC 1.1.1.1
   H(+) + NADH(2-) + 1-naphthaldehyde <-> (1-naphthyl)methanol + NAD(+)  (intracellular)
   Genes: adhP or adhE or SSUBM407_RS03130
   KEGG R06917

2. (2-naphthyl)methanol:NAD+ oxidoreductase (MNXR12173_i), EC 1.1.1.1, 1.1.1.90
   H(+) + NADH(2-) + 2-naphthaldehyde <-> (2-naphthyl)methanol + NAD(+)  (intracellular)
   Genes: adhP or adhE or SSUBM407_RS03130
   KEGG R06927

Genes: adhP, adhE, SSUBM407_RS03130